BC07_57 (blhansen/GEM_method_review): Bile acid synthesis
Organism: an organism or community that the file does not name
7 reactions and 8 genes.
The model file names no subsystems; reactions are grouped by the subsystem or pathway that their identifiers have in BiGG, VMH, KEGG or MetaCyc, so a group may be only a fragment of its pathway.

1. 3alpha,7alpha-Dihydroxy-5beta-cholestane:NADP+ oxidoreductase (B-specific); 3alpha,7alpha-Dihydroxy-5beta-cholestane:NADP+ oxidoreductase Bile acid biosynthesis EC:1.1.1.50 (r0747)
   NADP(3-) + 5beta-cholestane-3alpha,7alpha-diol <-> H+ + NADPH(4-) + 7alpha-hydroxy-5beta-cholestan-3-one  (cytoplasm)
   Genes: HGNC:387

2. RE1807 (RE1807C)
   H2O + NADP(3-) + 3alpha,7alpha-dihydroxy-5beta-cholestan-26-al <-> 3alpha,7alpha-dihydroxy-5beta-cholestan-26-oic acid + 2 H+ + NADPH(4-)  (cytoplasm)

3. 3alpha,7alpha-Dihydroxy-5beta-cholestan-26-al:NAD+ oxidoreductase Bile acid biosynthesis EC:1.2.1.3 (r0688)
   H2O + NAD(1-) + 3alpha,7alpha-dihydroxy-5beta-cholestan-26-al <-> 3alpha,7alpha-dihydroxy-5beta-cholestan-26-oic acid + 2 H+ + NADH(2-)  (cytoplasm)
   Genes: HGNC:403 or HGNC:407 or HGNC:412 or HGNC:877

4. RE3346 (RE3346C)
   2 H+ + NADH(2-) + 3alpha,7alpha,12alpha-trihydroxy-5beta-cholestan-26-oic acid <-> H2O + NAD(1-) + 3alpha,7alpha,12alpha-trihydroxy-5beta-cholestan-26-al  (cytoplasm)
   Genes: HGNC:405 or HGNC:412

5. RE2626 (RE2626C)
   H2O + NADP(3-) + 3alpha,7alpha,12alpha-trihydroxy-5beta-cholestan-26-al <-> 2 H+ + NADPH(4-) + 3alpha,7alpha,12alpha-trihydroxy-5beta-cholestan-26-oic acid  (cytoplasm)

6. RE2625 (RE2625M)
   NAD(1-) + 5beta-cholestane-3alpha,7alpha,12alpha,26-tetrol <-> H+ + NADH(2-) + 3alpha,7alpha,12alpha-trihydroxy-5beta-cholestan-26-al  (mitochondrion)
   Genes: HGNC:2605

7. RE2638 (RE2638C)
   lithocholate + ATP(4-) + glycine <-> glycolithocholate + AMP(2-) + H+ + diphosphate(3-)  (cytoplasm)
   Genes: HGNC:932